One subsystem of Gut microbiome atlas model msp_0621, a genome-scale metabolic model of Intestinibacter bartlettii (metagenomic species pangenome msp_0621): 11 reactions.
The model file names no subsystems; reactions are grouped by the subsystem or pathway that their identifiers have in BiGG, VMH, KEGG or MetaCyc, so a group may be only a fragment of its pathway.

1. beta-D-Glucose 1-phosphate 1,6-phosphomutase, EC 5.4.2.6
   beta-D-Glucose 1-phosphate <-> beta-D-Glucose 6-phosphate  (cytosol)

2. Protein-N(pai)-phosphohistidine:sugar N(pai)-phosphotransferase, EC 2.7.1.69
   H+ + Sucrose + Protein N-pros-phosphohistidine -> 6-Phosphosucrose + Protein histidine  (cytosol)

3. Sucrose 6-phosphate fructohydrolase, EC 3.2.1.26
   H2O + 6-Phosphosucrose -> D-glucose-6-phosphate + D-Fructose  (cytosol)

4. 1,4-alpha-D-Glucan:orthophosphate alpha-D-glucosyltransferase, EC 2.4.1.1
   Phosphate + H+ + Starch <-> Glucose-1-phosphate + Amylose  (cytosol)

5. ATP:alpha-D-glucose-1-phosphate adenyltransferase, EC 2.7.7.27
   ATP + Glucose-1-phosphate <-> PPi + ADPglucose  (cytosol)

6. Cyclomaltodextrin dextrin-hydrolase (decyclizing), EC 3.2.1.54
   H2O + Cyclomaltodextrin -> Maltodextrin  (cytosol)

7. 1,4-alpha-D-Glucan maltohydrolase, EC 3.2.1.2
   Starch -> 4 D-Glucose + Maltose  (cytosol)

8. Amylomaltase (maltotriose), EC 2.4.1.25
   Maltose + Amylotriose <-> D-Glucose + Maltotetraose  (cytosol)

9. Amylomaltase (maltotetraose), EC 2.4.1.25
   Maltose + Maltotetraose <-> D-Glucose + Maltopentaose  (cytosol)

10. Amylomaltase (maltopentaose), EC 2.4.1.25
   Maltose + Maltopentaose <-> D-Glucose + Maltohexaose  (cytosol)

11. alpha-D-Glucoside glucohydrolase, EC 3.2.1.20
   H2O + Maltose -> 2 D-Glucose  (cytosol)

Subsystem: Starch and sucrose metabolism